A KEGG organism pathway
Organism: Bifidobacterium animalis subsp. lactis BLC1 (Prokaryotes > Bacteria > Actinomycetota > Bifidobacterium)
Derived from the reference map by orthology, which does not show that the pathway is active here.

## Reactions
  di-trans,poly-cis-Undecaprenyl diphosphate => di-trans,poly-cis-Undecaprenyl phosphate. di-trans,poly-cis-Undecaprenyl diphosphate + H2O <=> di-trans,poly-cis-Undecaprenyl phosphate + Orthophosphate (R05627, EC 3.6.1.27). Catalysed by undecaprenyl-diphosphatase: BLC1_0797; undecaprenyl-diphosphatase: BLC1_0164.
  UDP-N-acetyl-D-glucosamine + di-trans,poly-cis-Undecaprenyl phosphate => N-Acetyl-alpha-D-glucosaminyl-diphospho-ditrans,octacis-undecaprenol. UDP-N-acetyl-D-glucosamine + di-trans,poly-cis-Undecaprenyl phosphate <=> N-Acetyl-alpha-D-glucosaminyl-diphospho-ditrans,octacis-undecaprenol + UMP (R12859, EC 2.7.8.33). Catalysed by UDP-GlcNAc:undecaprenyl-phosphate/decaprenyl-phosphate GlcNAc-1-phosphate transferase: BLC1_0503.

The pathway described above: Teichoic acid biosynthesis - Bifidobacterium animalis subsp. lactis BLC1
KEGG pathway bbc00552
Class: Metabolism > Glycan biosynthesis and metabolism
